nucleoside and nucleotide degradation (archaea) in an organism or community that the file does not name
Subsystem of Soybean_GSMM (LucianaMartins26/DielModels), a genome-scale metabolic model of an organism or community that the file does not name. It holds 3 reactions.
The model file names no subsystems; reactions are grouped by the subsystem or pathway that their identifiers have in BiGG, VMH, KEGG or MetaCyc, so a group may be only a fragment of its pathway.

1. ATP:cytidine 5'-phosphotransferase
   ATP + cytidine -> ADP + CMP + H+  (cytosol)

2. guanosine phosphorylase
   guanosine + phosphate -> guanine + α-D-ribose-1-phosphate  (cytosol)

3. Uridine:orthophosphate ribosyltransferase
   phosphate + uridine -> α-D-ribose-1-phosphate + uracil  (cytosol)